Path2Models BMID000000140929: Streptomycin biosynthesis
Organism: Desulfotomaculum reducens (strain MI-1)
6 reactions and 13 genes.
The model assigns no subsystems; reactions are grouped by the KEGG pathway of their KEGG reaction, so a group may be only a fragment of its pathway. Arrows are two-way because the pipeline did not curate directions.

1. ATP:D-glucose 6-phosphotransferase, EC 2.7.1.1, 2.7.1.2
   H(+) + beta-D-glucose 6-phosphate(2-) + ADP ⇌ ATP + D-glucopyranose  (intracellular)
   Genes: Dred_1810
   KEGG R00299

2. dTDP-6-deoxy-L-talose:NADP+ 4-oxidoreductase, EC 1.1.1.133, 1.1.1.134
   H(+) + dTDP-4-dehydro-6-deoxy-L-mannose(2-) + NADPH ⇌ NADP(+) + dTDP-6-deoxy-beta-L-mannose  (intracellular)
   Genes: Dred_3036 or MetaCyc_GHP6_3125_MONOMER
   KEGG R02776, R02777

3. dTDP-4-dehydro-6-deoxy-D-glucose 3,5-epimerase, EC 5.1.3.13
   dTDP-4-dehydro-6-deoxy-L-mannose(2-) ⇌ dTDP-4-dehydro-6-deoxy-alpha-D-glucose  (intracellular)
   Genes: Dred_3037 or MetaCyc_GHP6_3126_MONOMER
   KEGG R06514

4. dTDPglucose 4,6-hydro-lyase, EC 4.2.1.46
   H2O + dTDP-4-dehydro-6-deoxy-alpha-D-glucose ⇌ dTDP-alpha-D-glucose  (intracellular)
   Genes: Dred_3035 or MetaCyc_GHP6_3124_MONOMER
   KEGG R06513

5. dTTP:alpha-D-glucose-1-phosphate thymidylyltransferase, EC 2.7.7.24, 2.7.7.33
   H(+) + diphosphate(3-) + dTDP-alpha-D-glucose ⇌ H(+) + dTTP(3-) + alpha-D-glucose 1-phosphate(2-)  (intracellular)
   Genes: Dred_1383 or Dred_3038 or MetaCyc_GHP6_1436_MONOMER or MetaCyc_GHP6_3127_MONOMER
   KEGG R02328

6. alpha-D-Glucose 1-phosphate 1,6-phosphomutase, EC 5.4.2.2, 5.4.2.5
   beta-D-glucose 6-phosphate(2-) ⇌ alpha-D-glucose 1-phosphate(2-)  (intracellular)
   Genes: Dred_1398 or Dred_3126
   KEGG R08639

Genes: Dred_1810, Dred_3036, MetaCyc_GHP6_3125_MONOMER, Dred_3037, MetaCyc_GHP6_3126_MONOMER, Dred_3035, MetaCyc_GHP6_3124_MONOMER, Dred_1383, Dred_3038, MetaCyc_GHP6_1436_MONOMER, MetaCyc_GHP6_3127_MONOMER, Dred_1398, Dred_3126